Pathway: Sulfur cycle - Epinephelus fuscoguttatus (brown-marbled grouper)
KEGG pathway efo01320
Organism: Epinephelus fuscoguttatus (brown-marbled grouper) (Eukaryotes > Animals > Fishes > other Teleostei)
The steps and any description are KEGG's general ones. This genome's genes are matched to them by orthology.
Class: Pathway map

[Reactions]
Sulfate => Adenylyl sulfate. ATP + Sulfate <=> Diphosphate + Adenylyl sulfate (R00529, EC 2.7.7.4). Catalysed by 3'-phosphoadenosine 5'-phosphosulfate synthase: papss1 (125886070), 125903271.
Adenylyl sulfate => 3'-Phosphoadenylyl sulfate. ATP + Adenylyl sulfate <=> ADP + 3'-Phosphoadenylyl sulfate (R00509, EC 2.7.1.25). Catalysed by 3'-phosphoadenosine 5'-phosphosulfate synthase: papss1, 125903271.
